A KEGG organism pathway
Organism: Parasedimentitalea psychrophila (Prokaryotes > Bacteria > Alphaproteobacteria > Parasedimentitalea) (part 3 of 3)
Derived from the reference map by orthology, which does not show that the pathway is active here.

Further reactions:
- Phosphatidyl-N-dimethylethanolamine <=> Phosphatidylcholine. S-Adenosyl-L-methionine + Phosphatidyl-N-dimethylethanolamine <=> S-Adenosyl-L-homocysteine + Phosphatidylcholine (R01320, EC 2.1.1.71). Catalysed by phosphatidylethanolamine/phosphatidyl-N-methylethanolamine N-methyltransferase: QPJ95_05425.
- ADP <=> ATP. ATP + NDP <=> ADP + Nucleoside triphosphate (R00331, EC 2.7.4.6). Catalysed by nucleoside-diphosphate kinase: ndk (QPJ95_21070).
- L-Glutamate 5-semialdehyde <=> L-Glutamyl 5-phosphate. L-Glutamate 5-semialdehyde + Orthophosphate + NADP+ <=> L-Glutamyl 5-phosphate + NADPH + H+ (R03313, EC 1.2.1.41). Catalysed by glutamate-5-semialdehyde dehydrogenase: QPJ95_19675.
- N-Acetyl-L-glutamate 5-semialdehyde <=> N-Acetyl-L-glutamate 5-phosphate. N-Acetyl-L-glutamate 5-semialdehyde + Orthophosphate + NADP+ <=> N-Acetyl-L-glutamate 5-phosphate + NADPH + H+ (R03443, EC 1.2.1.38). Catalysed by N-acetyl-gamma-glutamyl-phosphate reductase: argC (QPJ95_20960).
- L-Ornithine <=> Putrescine. L-Ornithine <=> Putrescine + CO2 (R00670, EC 4.1.1.17). Catalysed by ornithine decarboxylase: QPJ95_23330.
- L-Ornithine <=> L-Proline. L-Ornithine <=> L-Proline + Ammonia (R00671, EC 4.3.1.12). Catalysed by ornithine cyclodeaminase: QPJ95_18060.
- sn-Glycerol 3-phosphate <=> Glycerone phosphate. sn-Glycerol 3-phosphate + NAD+ <=> Glycerone phosphate + NADH + H+ (R00842, EC 1.1.1.94). Catalysed by glycerol-3-phosphate dehydrogenase (NAD(P)+): QPJ95_07700.
- sn-Glycerol 3-phosphate <=> Glycerone phosphate. sn-Glycerol 3-phosphate + NADP+ <=> Glycerone phosphate + NADPH + H+ (R00844, EC 1.1.1.94). Catalysed by glycerol-3-phosphate dehydrogenase (NAD(P)+): QPJ95_07700.
- sn-Glycerol 3-phosphate <=> Glycerone phosphate. sn-Glycerol 3-phosphate + FAD <=> Glycerone phosphate + FADH2 (R00848, EC 1.1.5.3). Catalysed by glycerol-3-phosphate dehydrogenase: glpD (QPJ95_01295), QPJ95_02020, QPJ95_10770, QPJ95_14010.
- sn-Glycerol 3-phosphate <=> 1-Acyl-sn-glycerol 3-phosphate. Acyl phosphate + sn-Glycerol 3-phosphate <=> 1-Acyl-sn-glycerol 3-phosphate + Orthophosphate (R12241, EC 2.3.1.275). Catalysed by acyl phosphate:glycerol-3-phosphate acyltransferase: plsY (QPJ95_05060).
- D-Ribulose 5-phosphate <=> D-Xylulose 5-phosphate (R01529, EC 5.1.3.1). Catalysed by ribulose-phosphate 3-epimerase: rpe (QPJ95_04440).
- 2-Polyprenyl-6-methoxyphenol <=> 2-Polyprenyl-6-methoxy-1,4-benzoquinone. 2-Polyprenyl-6-methoxyphenol + Oxygen <=> 2-Polyprenyl-6-methoxy-1,4-benzoquinone + H2O (R08773, EC 1.14.13.-). Catalysed by 2-octaprenyl-6-methoxyphenol hydroxylase: QPJ95_02790, QPJ95_08795.
- 2-Polyprenyl-6-methoxy-1,4-benzoquinone <=> 2-Polyprenyl-3-methyl-6-methoxy-1,4-benzoquinone. 2-Polyprenyl-6-methoxy-1,4-benzoquinone + S-Adenosyl-L-methionine <=> 2-Polyprenyl-3-methyl-6-methoxy-1,4-benzoquinone + S-Adenosyl-L-homocysteine (R08774). Catalysed by demethylmenaquinone methyltransferase / 2-methoxy-6-polyprenyl-1,4-benzoquinol methylase: ubiE.
- D-Fructose 1,6-bisphosphate <=> Glycerone phosphate + D-Glyceraldehyde 3-phosphate (R01068, EC 4.1.2.13). Catalysed by fructose-bisphosphate aldolase, class I: QPJ95_12845; fructose-bisphosphate aldolase, class II: QPJ95_01655.
- D-Glyceraldehyde 3-phosphate <=> Glycerone phosphate (R01015, EC 5.3.1.1). Catalysed by triosephosphate isomerase (TIM): tpiA (QPJ95_15705).
- D-Glyceraldehyde 3-phosphate <=> 3-Phospho-D-glyceroyl phosphate. D-Glyceraldehyde 3-phosphate + Orthophosphate + NAD+ <=> 3-Phospho-D-glyceroyl phosphate + NADH + H+ (R01061, EC 1.2.1.12). Catalysed by glyceraldehyde 3-phosphate dehydrogenase (phosphorylating): gap (QPJ95_03675), QPJ95_12340, gap (QPJ95_21040).
- D-Glyceraldehyde 3-phosphate + D-Fructose 6-phosphate <=> D-Erythrose 4-phosphate + D-Xylulose 5-phosphate. D-Fructose 6-phosphate + D-Glyceraldehyde 3-phosphate <=> D-Erythrose 4-phosphate + D-Xylulose 5-phosphate (R01067, EC 2.2.1.1). Catalysed by transketolase: tkt (QPJ95_21025).
- D-Glyceraldehyde 3-phosphate + Sedoheptulose 7-phosphate <=> D-Xylulose 5-phosphate + D-Ribose 5-phosphate. Sedoheptulose 7-phosphate + D-Glyceraldehyde 3-phosphate <=> D-Ribose 5-phosphate + D-Xylulose 5-phosphate (R01641, EC 2.2.1.1). Catalysed by transketolase: tkt.
- D-Ribose 5-phosphate <=> 5-Phospho-alpha-D-ribose 1-diphosphate. ATP + D-Ribose 5-phosphate <=> AMP + 5-Phospho-alpha-D-ribose 1-diphosphate (R01049, EC 2.7.6.1). Catalysed by ribose-phosphate pyrophosphokinase: QPJ95_12075.
- D-Ribose 5-phosphate <=> D-Ribulose 5-phosphate (R01056, EC 5.3.1.6). Catalysed by ribose 5-phosphate isomerase A: rpiA (QPJ95_12910); ribose 5-phosphate isomerase B: rpiB (QPJ95_14485).
- D-Glyceraldehyde 3-phosphate + Sedoheptulose 7-phosphate <=> D-Erythrose 4-phosphate + D-Fructose 6-phosphate. Sedoheptulose 7-phosphate + D-Glyceraldehyde 3-phosphate <=> D-Erythrose 4-phosphate + D-Fructose 6-phosphate (R08575, EC 2.2.1.2). Catalysed by transaldolase: fsa (QPJ95_03210).
- D-Fructose 6-phosphate <=> D-Fructose 1,6-bisphosphate. D-Fructose 1,6-bisphosphate + H2O <=> D-Fructose 6-phosphate + Orthophosphate (R00762, EC 3.1.3.11). Catalysed by fructose-1,6-bisphosphatase II / sedoheptulose-1,7-bisphosphatase: glpX (QPJ95_01110).
- 2-Oxoadipate <=> Glutaryl-CoA. 2-Oxoadipate + CoA + NAD+ <=> Glutaryl-CoA + CO2 + NADH + H+ (R01933, EC 1.2.1.-). Catalysed by dihydrolipoyl dehydrogenase: lpdA; 2-oxoglutarate dehydrogenase E2 component (dihydrolipoamide succinyltransferase): odhB.
- Glutaryl-CoA <=> Crotonoyl-CoA. Glutaryl-CoA + Electron-transferring flavoprotein <=> Crotonoyl-CoA + Reduced electron-transferring flavoprotein + CO2 (R02488, EC 1.3.8.6). Catalysed by glutaryl-CoA dehydrogenase: QPJ95_19610.
- N6-(L-1,3-Dicarboxypropyl)-L-lysine <=> L-Lysine. N6-(L-1,3-Dicarboxypropyl)-L-lysine + NAD+ + H2O <=> L-Lysine + 2-Oxoglutarate + NADH + H+ (R00715, EC 1.5.1.7). Catalysed by saccharopine dehydrogenase (NAD+, L-lysine forming): QPJ95_09065.
- Indole <=> L-Tryptophan. L-Serine + Indole <=> L-Tryptophan + H2O (R00674, EC 4.2.1.20). Catalysed by tryptophan synthase alpha chain: trpA; tryptophan synthase beta chain: trpB.
- L-Arginine <=> Urea + L-Ornithine. L-Arginine + H2O <=> L-Ornithine + Urea (R00551, EC 3.5.3.1). Catalysed by arginase: rocF (QPJ95_18065).
- L-Arginine <=> Agmatine. L-Arginine <=> Agmatine + CO2 (R00566, EC 4.1.1.19). Catalysed by arginine decarboxylase: speA (QPJ95_16245).
- Agmatine <=> Putrescine. Agmatine + H2O <=> Putrescine + Urea (R01157, EC 3.5.3.11). Catalysed by agmatinase: speB (QPJ95_16260), speB (QPJ95_21160), speB (QPJ95_21475).
- Agmatine <=> N-Carbamoylputrescine. Agmatine + H2O <=> N-Carbamoylputrescine + Ammonia (R01416, EC 3.5.3.12). Catalysed by agmatine deiminase: QPJ95_11195.
- Agmatine <=> N1-[(S)-3-amino-3-carboxypropyl]agmatine. N1-[(S)-3-amino-3-carboxypropyl]agmatine + NADP+ + H2O <=> Agmatine + L-Aspartate 4-semialdehyde + NADPH + H+ (R13291, EC 1.5.1.55). Catalysed by carboxyaminopropylagmatine dehydrogenase: QPJ95_16250.
- N1-[(S)-3-amino-3-carboxypropyl]agmatine <=> N1-(3-Aminopropyl)agmatine. N1-[(S)-3-amino-3-carboxypropyl]agmatine <=> N1-(3-Aminopropyl)agmatine + CO2 (R13284, EC 4.1.1.127). Catalysed by carboxyaminopropylagmatine decarboxylase: nspC (QPJ95_16255).
- N1-(3-Aminopropyl)agmatine <=> Spermidine. N1-(3-Aminopropyl)agmatine + H2O <=> Spermidine + Urea (R10347, EC 3.5.3.24). Catalysed by N1-aminopropylagmatine ureohydrolase: speB.
- Propanoyl-CoA <=> (S)-Methylmalonyl-CoA. ATP + Propanoyl-CoA + HCO3- <=> ADP + Orthophosphate + (S)-Methylmalonyl-CoA (R01859, EC 6.4.1.3). Catalysed by propionyl-CoA carboxylase alpha subunit: QPJ95_15355; propionyl-CoA carboxylase beta subunit: QPJ95_15330.
- Prephenate <=> 3-(4-Hydroxyphenyl)pyruvate. Prephenate + NAD+ <=> 3-(4-Hydroxyphenyl)pyruvate + CO2 + NADH + H+ (R01728, EC 1.3.1.12). Catalysed by cyclohexadieny/prephenate dehydrogenase: QPJ95_11990.
- Isocitrate <=> Oxalosuccinate. Isocitrate + NADP+ <=> Oxalosuccinate + NADPH + H+ (R01899, EC 1.1.1.42). Catalysed by isocitrate dehydrogenase: QPJ95_05510.
- Oxalosuccinate <=> 2-Oxoglutarate. Oxalosuccinate <=> 2-Oxoglutarate + CO2 (R00268, EC 1.1.1.42). Catalysed by isocitrate dehydrogenase: QPJ95_05510.
- (S)-Malate <=> Fumarate. (S)-Malate <=> Fumarate + H2O (R01082, EC 4.2.1.2). Catalysed by fumarate hydratase, class II: fumC (QPJ95_16385).
- D-Glucose 1-phosphate <=> alpha-D-Glucose 6-phosphate (R00959, EC 5.4.2.2). Catalysed by phosphomannomutase / phosphoglucomutase: QPJ95_12625.
- alpha-D-Glucose 6-phosphate <=> beta-D-Glucose 6-phosphate (R02739, EC 5.3.1.9). Catalysed by glucose-6-phosphate isomerase: pgi (QPJ95_03815).
- beta-D-Glucose 6-phosphate <=> D-Glucono-1,5-lactone 6-phosphate. beta-D-Glucose 6-phosphate + NADP+ <=> D-Glucono-1,5-lactone 6-phosphate + NADPH + H+ (R02736, EC 1.1.1.363, 1.1.1.49). Catalysed by glucose-6-phosphate 1-dehydrogenase: zwf (QPJ95_03820).
- D-Glucono-1,5-lactone 6-phosphate <=> 6-Phospho-D-gluconate. D-Glucono-1,5-lactone 6-phosphate + H2O <=> 6-Phospho-D-gluconate (R02035, EC 3.1.1.31). Catalysed by 6-phosphogluconolactonase: pgl (QPJ95_20485).
- beta-D-Glucose 6-phosphate <=> D-Glucono-1,5-lactone 6-phosphate. beta-D-Glucose 6-phosphate + NAD+ <=> D-Glucono-1,5-lactone 6-phosphate + NADH + H+ (R10907, EC 1.1.1.363). Catalysed by glucose-6-phosphate 1-dehydrogenase: zwf.
- alpha-D-Glucose 6-phosphate <=> beta-D-Fructose 6-phosphate (R02740, EC 5.3.1.9). Catalysed by glucose-6-phosphate isomerase: pgi.
- alpha-D-Glucose 6-phosphate <=> D-Fructose 6-phosphate (R13199, EC 5.3.1.9). Catalysed by glucose-6-phosphate isomerase: pgi.
- D-Glucose 1-phosphate <=> D-Glucose 6-phosphate (R08639, EC 5.4.2.2). Catalysed by phosphomannomutase / phosphoglucomutase: QPJ95_12625.
- D-Glucose 6-phosphate <=> D-Glucose. ATP + D-Glucose <=> ADP + D-Glucose 6-phosphate (R00299, EC 2.7.1.2). Catalysed by glucokinase: QPJ95_12290.
- D-Glucose 6-phosphate <=> D-Fructose 6-phosphate (R00771, EC 5.3.1.9). Catalysed by glucose-6-phosphate isomerase: pgi.
- 1D-myo-Inositol 3-phosphate <=> myo-Inositol. 1D-myo-Inositol 3-phosphate + H2O <=> myo-Inositol + Orthophosphate (R01187, EC 3.1.3.25). Catalysed by myo-inositol-1(or 4)-monophosphatase: QPJ95_08680, QPJ95_16535, QPJ95_17655, QPJ95_23300.
- myo-Inositol <=> 2,4,6/3,5-Pentahydroxycyclohexanone. myo-Inositol + NAD+ <=> 2,4,6/3,5-Pentahydroxycyclohexanone + NADH + H+ (R01183, EC 1.1.1.18). Catalysed by myo-inositol 2-dehydrogenase / D-chiro-inositol 1-dehydrogenase: iolG (QPJ95_17100).
- L-Homoserine <=> O-Succinyl-L-homoserine. Succinyl-CoA + L-Homoserine <=> CoA + O-Succinyl-L-homoserine (R01777, EC 2.3.1.46). Catalysed by homoserine O-succinyltransferase/O-acetyltransferase: metA (QPJ95_20745).
- O-Succinyl-L-homoserine <=> Succinate + L-Cystathionine. O-Succinyl-L-homoserine + L-Cysteine <=> L-Cystathionine + Succinate (R03260, EC 2.5.1.48). Catalysed by cystathionine gamma-synthase: QPJ95_19565.
- Succinate <=> Succinyl-CoA. ATP + Succinate + CoA <=> ADP + Orthophosphate + Succinyl-CoA (R00405, EC 6.2.1.5). Catalysed by succinyl-CoA synthetase alpha subunit: sucD (QPJ95_04720); succinyl-CoA synthetase beta subunit: sucC (QPJ95_04715).
- Succinate <=> Fumarate. Quinone + Succinate <=> Hydroquinone + Fumarate (R02164, EC 1.3.5.1). Catalysed by succinate dehydrogenase flavoprotein subunit: sdhA (QPJ95_04665); succinate dehydrogenase iron-sulfur subunit: QPJ95_04655; succinate dehydrogenase cytochrome b subunit: sdhC (QPJ95_04675); succinate dehydrogenase membrane anchor subunit: sdhD (QPJ95_04670).
- L-Threonine <=> Glycine. L-Threonine <=> Glycine + Acetaldehyde (R00751, EC 4.1.2.48). Catalysed by threonine aldolase: QPJ95_12090.
- L-Threonine <=> 2-Oxobutanoate. L-Threonine <=> 2-Oxobutanoate + Ammonia (R00996, EC 4.3.1.19). Catalysed by threonine dehydratase: QPJ95_04315, QPJ95_07280, ilvA, QPJ95_11150.
- Penicillin <=> 6-Aminopenicillanate. Penicillin + H2O <=> Carboxylate + 6-Aminopenicillanate (R02170, EC 3.5.1.11). Catalysed by penicillin G amidase: QPJ95_20615.
- Fe-coproporphyrin III <=> Coproporphyrin III. Fe-coproporphyrin III + 2 H+ <=> Coproporphyrin III + Fe2+ (R11329, EC 4.99.1.9). Catalysed by protoporphyrin/coproporphyrin ferrochelatase: hemH.
- Aminofructose 6-phosphate <=> Iminoerythrose 4-phosphate. Aminofructose 6-phosphate + D-Ribose 5-phosphate <=> Iminoerythrose 4-phosphate + Sedoheptulose 7-phosphate (R06590, EC 2.2.1.1). Catalysed by transketolase: tkt.
- AMP <=> ADP. ATP + AMP <=> 2 ADP (R00127, EC 2.7.4.3). Catalysed by adenylate kinase: QPJ95_10385, QPJ95_22740.
- IMP <=> 1-(5'-Phosphoribosyl)-5-formamido-4-imidazolecarboxamide. IMP + H2O <=> 1-(5'-Phosphoribosyl)-5-formamido-4-imidazolecarboxamide (R01127, EC 3.5.4.10). Catalysed by phosphoribosylaminoimidazolecarboxamide formyltransferase / IMP cyclohydrolase: purH (QPJ95_08990).
- IMP <=> Xanthosine 5'-phosphate. IMP + NAD+ + H2O <=> Xanthosine 5'-phosphate + NADH + H+ (R01130, EC 1.1.1.205). Catalysed by IMP dehydrogenase: guaB (QPJ95_20455).
- Xanthosine 5'-phosphate <=> Xanthine. Xanthosine 5'-phosphate + Diphosphate <=> Xanthine + 5-Phospho-alpha-D-ribose 1-diphosphate (R02142, EC 2.4.2.22, 2.4.2.8). Catalysed by hypoxanthine phosphoribosyltransferase: hpt (QPJ95_20695); xanthine phosphoribosyltransferase: gpt (QPJ95_20840).
- Xanthosine 5'-phosphate <=> Xanthosine. Xanthosine 5'-phosphate + H2O <=> Xanthosine + Orthophosphate (R02719, EC 3.1.3.5). Catalysed by 5'/3'-nucleotidase: surE (QPJ95_00170); 5'-nucleotidase / UDP-sugar diphosphatase: QPJ95_23055.
- Xanthosine <=> Xanthine. Xanthosine + Orthophosphate <=> Xanthine + alpha-D-Ribose 1-phosphate (R02297, EC 2.4.2.1). Catalysed by purine-nucleoside phosphorylase: deoD (QPJ95_04640).
- L-Asparagine <=> L-Aspartate. L-Asparagine + H2O <=> L-Aspartate + Ammonia (R00485, EC 3.5.1.1). Catalysed by L-asparaginase: QPJ95_18515.
- Sulfate <=> Adenylyl sulfate. ATP + Sulfate <=> Diphosphate + Adenylyl sulfate (R00529, EC 2.7.7.4). Catalysed by sulfate adenylyltransferase: QPJ95_12200.
- N-Acetylornithine <=> L-Ornithine. N-Acetylornithine + H2O <=> Acetate + L-Ornithine (R00669, EC 3.5.1.16). Catalysed by acetylornithine deacetylase: argE (QPJ95_00455), argE (QPJ95_19450).
- Ethanol <=> Acetaldehyde. Ethanol + NAD+ <=> Acetaldehyde + NADH + H+ (R00754, EC 1.1.1.1). Catalysed by S-(hydroxymethyl)glutathione dehydrogenase / alcohol dehydrogenase: QPJ95_11495.
- 5-Phosphoribosylamine <=> 5-Phospho-alpha-D-ribose 1-diphosphate. 5-Phosphoribosylamine + Diphosphate + L-Glutamate <=> L-Glutamine + 5-Phospho-alpha-D-ribose 1-diphosphate + H2O (R01072, EC 2.4.2.14). Catalysed by amidophosphoribosyltransferase: purF (QPJ95_00150).
- L-Leucine <=> 4-Methyl-2-oxopentanoate. L-Leucine + H2O + NAD+ <=> 4-Methyl-2-oxopentanoate + Ammonia + NADH + H+ (R01088, EC 1.4.1.9). Catalysed by leucine dehydrogenase: QPJ95_15730.
- L-Leucine <=> 4-Methyl-2-oxopentanoate. L-Leucine + 2-Oxoglutarate <=> 4-Methyl-2-oxopentanoate + L-Glutamate (R01090, EC 2.6.1.42). Catalysed by branched-chain amino acid aminotransferase: QPJ95_04540, QPJ95_07930, QPJ95_08375.
- Butanoyl-CoA <=> Crotonoyl-CoA. Butanoyl-CoA + FAD <=> FADH2 + Crotonoyl-CoA (R01175, EC 1.3.8.7). Catalysed by acyl-CoA dehydrogenase: QPJ95_12420, QPJ95_19875, QPJ95_22115, QPJ95_22190.
- alpha-D-Glucose <=> beta-D-Glucose (R01602, EC 5.1.3.3). Catalysed by aldose 1-epimerase: QPJ95_03620.
- beta-D-Glucose <=> beta-D-Glucose 6-phosphate. ATP + beta-D-Glucose <=> ADP + beta-D-Glucose 6-phosphate (R01600, EC 2.7.1.2). Catalysed by glucokinase: QPJ95_12290.
- Apo-[acyl-carrier protein] <=> Acyl-carrier protein. CoA + Apo-[acyl-carrier protein] <=> Adenosine 3',5'-bisphosphate + Acyl-carrier protein (R01625, EC 2.7.8.7). Catalysed by holo-[acyl-carrier protein] synthase: acpS (QPJ95_06045).
- alpha-D-Glucose <=> alpha-D-Glucose 6-phosphate. ATP + alpha-D-Glucose <=> ADP + alpha-D-Glucose 6-phosphate (R01786, EC 2.7.1.2). Catalysed by glucokinase: QPJ95_12290.
- (S)-3-Hydroxybutanoyl-CoA <=> Acetoacetyl-CoA. (S)-3-Hydroxybutanoyl-CoA + NAD+ <=> Acetoacetyl-CoA + NADH + H+ (R01975, EC 1.1.1.35). Catalysed by 3-hydroxyacyl-CoA dehydrogenase / enoyl-CoA hydratase / 3-hydroxybutyryl-CoA epimerase: QPJ95_23130.
- N-Acetylornithine <=> N-Acetyl-L-glutamate 5-semialdehyde. N-Acetylornithine + 2-Oxoglutarate <=> N-Acetyl-L-glutamate 5-semialdehyde + L-Glutamate (R02283, EC 2.6.1.11). Catalysed by acetylornithine/N-succinyldiaminopimelate aminotransferase: QPJ95_12685.
- (S)-3-Hydroxybutanoyl-CoA <=> Crotonoyl-CoA. (S)-3-Hydroxybutanoyl-CoA <=> Crotonoyl-CoA + H2O (R03026, EC 4.2.1.150, 4.2.1.17). Catalysed by short-chain-enoyl-CoA hydratase: QPJ95_07160; 3-hydroxyacyl-CoA dehydrogenase / enoyl-CoA hydratase / 3-hydroxybutyryl-CoA epimerase: QPJ95_23130.
- (S)-2-Methylbutanoyl-CoA <=> 2-Methylbut-2-enoyl-CoA. (S)-2-Methylbutanoyl-CoA + Acceptor <=> 2-Methylbut-2-enoyl-CoA + Reduced acceptor (R03172, EC 1.3.8.7). Catalysed by acyl-CoA dehydrogenase: QPJ95_12420, QPJ95_19875, QPJ95_22115, QPJ95_22190.
- 5-Phosphoribosylamine <=> 5'-Phosphoribosylglycinamide. ATP + 5-Phosphoribosylamine + Glycine <=> ADP + Orthophosphate + 5'-Phosphoribosylglycinamide (R04144, EC 6.3.4.13). Catalysed by phosphoribosylamine---glycine ligase: purD (QPJ95_12975).
- 5'-Phosphoribosylglycinamide <=> 5'-Phosphoribosyl-N-formylglycinamide. 10-Formyltetrahydrofolate + 5'-Phosphoribosylglycinamide <=> Tetrahydrofolate + 5'-Phosphoribosyl-N-formylglycinamide (R04325, EC 2.1.2.2). Catalysed by phosphoribosylglycinamide formyltransferase 1: purN (QPJ95_16275).
- 5'-Phosphoribosyl-N-formylglycinamide <=> 2-(Formamido)-N1-(5'-phosphoribosyl)acetamidine. ATP + 5'-Phosphoribosyl-N-formylglycinamide + L-Glutamine + H2O <=> ADP + Orthophosphate + 2-(Formamido)-N1-(5'-phosphoribosyl)acetamidine + L-Glutamate (R04463, EC 6.3.5.3). Catalysed by phosphoribosylformylglycinamidine synthase subunit PurS: purS (QPJ95_16325); phosphoribosylformylglycinamidine synthase subunit PurQ / glutaminase: purQ; phosphoribosylformylglycinamidine synthase subunit PurL: purL (QPJ95_20995).
- 2-(Formamido)-N1-(5'-phosphoribosyl)acetamidine <=> Aminoimidazole ribotide. ATP + 2-(Formamido)-N1-(5'-phosphoribosyl)acetamidine <=> ADP + Orthophosphate + Aminoimidazole ribotide (R04208, EC 6.3.3.1). Catalysed by phosphoribosylformylglycinamidine cyclo-ligase: purM (QPJ95_16270).
- Aminoimidazole ribotide <=> 5-Carboxyamino-1-(5-phospho-D-ribosyl)imidazole. ATP + Aminoimidazole ribotide + HCO3- <=> ADP + Orthophosphate + 5-Carboxyamino-1-(5-phospho-D-ribosyl)imidazole (R07404, EC 6.3.4.18). Catalysed by 5-(carboxyamino)imidazole ribonucleotide synthase: QPJ95_12155.
- 5-Carboxyamino-1-(5-phospho-D-ribosyl)imidazole <=> 1-(5-Phospho-D-ribosyl)-5-amino-4-imidazolecarboxylate (R07405, EC 5.4.99.18). Catalysed by 5-(carboxyamino)imidazole ribonucleotide mutase: purE (QPJ95_12160).
- 1-(5-Phospho-D-ribosyl)-5-amino-4-imidazolecarboxylate <=> 1-(5'-Phosphoribosyl)-5-amino-4-(N-succinocarboxamide)-imidazole. ATP + 1-(5-Phospho-D-ribosyl)-5-amino-4-imidazolecarboxylate + L-Aspartate <=> ADP + Orthophosphate + 1-(5'-Phosphoribosyl)-5-amino-4-(N-succinocarboxamide)-imidazole (R04591, EC 6.3.2.6). Catalysed by phosphoribosylaminoimidazole-succinocarboxamide synthase: QPJ95_16320.
- 1-(5'-Phosphoribosyl)-5-amino-4-(N-succinocarboxamide)-imidazole <=> 1-(5'-Phosphoribosyl)-5-amino-4-imidazolecarboxamide. 1-(5'-Phosphoribosyl)-5-amino-4-(N-succinocarboxamide)-imidazole <=> Fumarate + 1-(5'-Phosphoribosyl)-5-amino-4-imidazolecarboxamide (R04559, EC 4.3.2.2). Catalysed by adenylosuccinate lyase: purB (QPJ95_13205).
- 1-(5'-Phosphoribosyl)-5-amino-4-imidazolecarboxamide <=> 1-(5'-Phosphoribosyl)-5-formamido-4-imidazolecarboxamide. 10-Formyltetrahydrofolate + 1-(5'-Phosphoribosyl)-5-amino-4-imidazolecarboxamide <=> Tetrahydrofolate + 1-(5'-Phosphoribosyl)-5-formamido-4-imidazolecarboxamide (R04560, EC 2.1.2.3). Catalysed by phosphoribosylaminoimidazolecarboxamide formyltransferase / IMP cyclohydrolase: purH.
- (2S,3S)-3-Hydroxy-2-methylbutanoyl-CoA <=> 2-Methylacetoacetyl-CoA. (2S,3S)-3-Hydroxy-2-methylbutanoyl-CoA + NAD+ <=> 2-Methylacetoacetyl-CoA + NADH + H+ (R04203, EC 1.1.1.35). Catalysed by 3-hydroxyacyl-CoA dehydrogenase / enoyl-CoA hydratase / 3-hydroxybutyryl-CoA epimerase: QPJ95_23130.
- (2S,3S)-3-Hydroxy-2-methylbutanoyl-CoA <=> 2-Methylbut-2-enoyl-CoA. (2S,3S)-3-Hydroxy-2-methylbutanoyl-CoA <=> 2-Methylbut-2-enoyl-CoA + H2O (R04204, EC 4.2.1.17). Catalysed by 3-hydroxyacyl-CoA dehydrogenase / enoyl-CoA hydratase / 3-hydroxybutyryl-CoA epimerase: QPJ95_23130.
- 2-Octaprenyl-6-methoxy-1,4-benzoquinone <=> 2-Octaprenyl-3-methyl-6-methoxy-1,4-benzoquinone. 2-Octaprenyl-6-methoxy-1,4-benzoquinone + S-Adenosyl-L-methionine <=> 2-Octaprenyl-3-methyl-6-methoxy-1,4-benzoquinone + S-Adenosyl-L-homocysteine (R04990). Catalysed by demethylmenaquinone methyltransferase / 2-methoxy-6-polyprenyl-1,4-benzoquinol methylase: ubiE.
- 2-Octaprenyl-3-methyl-5-hydroxy-6-methoxy-1,4-benzoquinone <=> Ubiquinone-8. 2-Octaprenyl-3-methyl-5-hydroxy-6-methoxy-1,4-benzoquinone + S-Adenosyl-L-methionine <=> Ubiquinone-8 + S-Adenosyl-L-homocysteine (R05614, EC 2.1.1.64). Catalysed by 2-polyprenyl-6-hydroxyphenyl methylase / 3-demethylubiquinone-9 3-methyltransferase: ubiG.
- UDP-glucose <=> D-Glucose 1-phosphate. UTP + D-Glucose 1-phosphate <=> Diphosphate + UDP-glucose (R00289, EC 2.7.7.9). Catalysed by UTP--glucose-1-phosphate uridylyltransferase: galU (QPJ95_08175).
- D-Fructose <=> D-Fructose 6-phosphate. ATP + D-Fructose <=> ADP + D-Fructose 6-phosphate (R00760, EC 2.7.1.4). Catalysed by fructokinase: QPJ95_14675.
- Sucrose <=> D-Fructose. Sucrose + H2O <=> D-Fructose + D-Glucose (R00801, EC 3.2.1.20). Catalysed by alpha-glucosidase: QPJ95_23555.
- (S)-3-Methyl-2-oxopentanoic acid + Enzyme N6-(lipoyl)lysine <=> [Dihydrolipoyllysine-residue (2-methylpropanoyl)transferase] S-(2-methylbutanoyl)dihydrolipoyllysine + CO2 (R04225, EC 1.2.4.4). Catalysed by 2-oxoisovalerate dehydrogenase E1 component: QPJ95_19410.
- Prephytoene diphosphate <=> all-trans-Phytoene + Diphosphate (R07270, EC 2.5.1.32). Catalysed by 15-cis-phytoene synthase: QPJ95_20780.
- Enzyme N6-(dihydrolipoyl)lysine + NAD+ <=> Enzyme N6-(lipoyl)lysine + NADH + H+ (R07618, EC 1.8.1.4). Catalysed by dihydrolipoyl dehydrogenase: lpdA.

Other genes on the map:
- QPJ95_02840: PEP-utilizing enzyme [K01006; EC 2.7.9.1]
- plsX (QPJ95_22565): phosphate acyltransferase PlsX [K03621; EC 2.3.1.274]
- QPJ95_15760: SidA/IucD/PvdA family monooxygenase [K10531; EC 1.14.13.195, 1.14.13.196]
- aguB (QPJ95_11200): N-carbamoylputrescine amidase [K12251; EC 3.5.1.53]
- QPJ95_03610: CRTAC1 family protein [K21162]
- QPJ95_00980: SCP2 sterol-binding domain-containing protein [K24843]

Name of this pathway: Biosynthesis of secondary metabolites - Parasedimentitalea psychrophila
KEGG pathway ppso01110

Modules complete in this genome:
- Valine/isoleucine biosynthesis, pyruvate => valine / 2-oxobutanoate => isoleucine (M00019)
- Cysteine biosynthesis, serine => cysteine (M00021)
- Shikimate pathway, phosphoenolpyruvate + erythrose-4P => chorismate (M00022)
- Tryptophan biosynthesis, chorismate => tryptophan (M00023)
- C10-C20 isoprenoid biosynthesis, bacteria (M00364)
- Histidine biosynthesis, PRPP => histidine (M00026)
- Leucine biosynthesis, 2-oxoisovalerate => 2-oxoisocaproate (M00432)
- dTDP-L-Rha biosynthesis, Glc-1P => dTDP-L-Rha (M00793)

Related pathways:
- Glycolysis / Gluconeogenesis; Citrate cycle (TCA cycle); Pentose phosphate pathway; Ascorbate and aldarate metabolism; Ubiquinone and other terpenoid-quinone biosynthesis; Arginine biosynthesis; Purine metabolism; Alanine, aspartate and glutamate metabolism; Glycine, serine and threonine metabolism; Monobactam biosynthesis; Cysteine and methionine metabolism; Valine, leucine and isoleucine degradation; Valine, leucine and isoleucine biosynthesis; Lysine biosynthesis; Carbapenem biosynthesis; Histidine metabolism; Tryptophan metabolism; Phenylalanine, tyrosine and tryptophan biosynthesis; Novobiocin biosynthesis; Phenazine biosynthesis; Phosphonate and phosphinate metabolism; Cyanoamino acid metabolism; Starch and sucrose metabolism; Streptomycin biosynthesis; Polyketide sugar unit biosynthesis; Acarbose and validamycin biosynthesis; Glycerophospholipid metabolism; Glyoxylate and dicarboxylate metabolism; Butanoate metabolism; Riboflavin metabolism; Pantothenate and CoA biosynthesis; Porphyrin metabolism; Terpenoid backbone biosynthesis; Carotenoid biosynthesis; Biosynthesis of various plant secondary metabolites
